A KEGG organism pathway
Organism: Shigella flexneri 8401 (serotype 5b) (Prokaryotes > Bacteria > Enterobacteria > Shigella) (part 1 of 3)
Genes are placed on KEGG's reference pathway by orthology. The organism may not use every step.

Reaction sequence 1
1. L-Glutamate <=> L-Glutamyl-tRNA(Glu). tRNA(Glu) + L-Glutamate + ATP <=> L-Glutamyl-tRNA(Glu) + Diphosphate + AMP (R05578, EC 6.1.1.17). Catalysed by glutamyl-tRNA synthetase: gltX (SFV_2455).
2. L-Glutamyl-tRNA(Glu) <=> (S)-4-Amino-5-oxopentanoate. L-Glutamyl-tRNA(Glu) + NADPH + H+ <=> (S)-4-Amino-5-oxopentanoate + tRNA(Glu) + NADP+ (R04109, EC 1.2.1.70). Catalysed by glutamyl-tRNA reductase: hemA (SFV_1224).
3. (S)-4-Amino-5-oxopentanoate <=> 5-Aminolevulinate. 5-Aminolevulinate <=> (S)-4-Amino-5-oxopentanoate (R02272, EC 5.4.3.8). Catalysed by glutamate-1-semialdehyde 2,1-aminomutase: hemL (SFV_0139).
4. 5-Aminolevulinate <=> Porphobilinogen. 2 5-Aminolevulinate <=> Porphobilinogen + 2 H2O (R00036, EC 4.2.1.24). Catalysed by porphobilinogen synthase: hemB (SFV_0333).
5. Porphobilinogen <=> Hydroxymethylbilane. 4 Porphobilinogen + H2O <=> Hydroxymethylbilane + 4 Ammonia (R00084, EC 2.5.1.61). Catalysed by hydroxymethylbilane synthase: hemC (SFV_3697).
6. Hydroxymethylbilane <=> Uroporphyrinogen III. Hydroxymethylbilane <=> Uroporphyrinogen III + H2O (R03165, EC 4.2.1.75). Catalysed by uroporphyrinogen-III synthase: hemD (SFV_3698).
7. Uroporphyrinogen III <=> Coproporphyrinogen III. Uroporphyrinogen III <=> Coproporphyrinogen III + 4 CO2 (R03197, EC 4.1.1.37). Catalysed by uroporphyrinogen decarboxylase: hemE (SFV_4069).
8. Coproporphyrinogen III <=> Protoporphyrinogen IX. Coproporphyrinogen III + Oxygen <=> Protoporphyrinogen IX + 2 CO2 + 2 H2O (R03220, EC 1.3.3.3). Catalysed by coproporphyrinogen III oxidase: hemF (SFV_2488). Alternatively: Coproporphyrinogen III + 2 S-Adenosyl-L-methionine <=> Protoporphyrinogen IX + 2 CO2 + 2 L-Methionine + 2 5'-Deoxyadenosine (R06895, EC 1.3.98.3). Catalysed by oxygen-independent coproporphyrinogen III oxidase: hemN (SFV_3634).
9. Protoporphyrinogen IX <=> Protoporphyrin. Protoporphyrinogen IX + 3 Quinone <=> Protoporphyrin + 3 Hydroquinone (R09489, EC 1.3.5.3). Catalysed by menaquinone-dependent protoporphyrinogen oxidase: hemG (SFV_3650).
10. Protoporphyrin <=> Heme. Protoporphyrin + Fe2+ <=> Heme + 2 H+ (R00310, EC 4.98.1.1). Catalysed by protoporphyrin/coproporphyrin ferrochelatase: hemH (SFV_0448).

Reaction sequence 2
1. Pyruvate <=> (S)-2-Acetolactate. (S)-2-Acetolactate + CO2 <=> 2 Pyruvate (R00226, EC 2.2.1.6). Catalysed by acetolactate synthase I/II/III large subunit: ilvI (SFV_0068), ilvG (SFV_3734), ilvB (SFV_3838); acetolactate synthase I/III small subunit: ilvH (SFV_0069), ilvN (SFV_3839); acetolactate synthase II small subunit: ilvM (SFV_3733).
2. (S)-2-Acetolactate <=> 3-Hydroxy-3-methyl-2-oxobutanoic acid (R05071, EC 1.1.1.86). Catalysed by ketol-acid reductoisomerase: ilvC (SFV_3729).
3. 3-Hydroxy-3-methyl-2-oxobutanoic acid <=> (R)-2,3-Dihydroxy-3-methylbutanoate. (R)-2,3-Dihydroxy-3-methylbutanoate + NADP+ <=> 3-Hydroxy-3-methyl-2-oxobutanoic acid + NADPH + H+ (R04440, EC 1.1.1.86). Catalysed by ketol-acid reductoisomerase: ilvC.
- Alternative to steps 2-3: (S)-2-Acetolactate => (R)-2,3-Dihydroxy-3-methylbutanoate. (R)-2,3-Dihydroxy-3-methylbutanoate + NADP+ <=> (S)-2-Acetolactate + NADPH + H+ (R04439, EC 1.1.1.86). Catalysed by ketol-acid reductoisomerase: ilvC.
4. (R)-2,3-Dihydroxy-3-methylbutanoate <=> 3-Methyl-2-oxobutanoic acid. (R)-2,3-Dihydroxy-3-methylbutanoate <=> 3-Methyl-2-oxobutanoic acid + H2O (R04441, EC 4.2.1.9). Catalysed by dihydroxy-acid dehydratase: ilvD (SFV_3731).
5. 3-Methyl-2-oxobutanoic acid <=> L-Valine. L-Valine + 2-Oxoglutarate <=> 3-Methyl-2-oxobutanoic acid + L-Glutamate (R01214, EC 2.6.1.42). Catalysed by branched-chain amino acid aminotransferase: ilvE (SFV_3732).
6. New starting compound: 2-Oxobutanoate <=> (S)-2-Aceto-2-hydroxybutanoate. Pyruvate + 2-Oxobutanoate <=> (S)-2-Aceto-2-hydroxybutanoate + CO2 (R08648, EC 2.2.1.6). Catalysed by acetolactate synthase I/II/III large subunit: ilvI, ilvG, ilvB; acetolactate synthase I/III small subunit: ilvH, ilvN; acetolactate synthase II small subunit: ilvM.
7. (S)-2-Aceto-2-hydroxybutanoate <=> (R)-3-Hydroxy-3-methyl-2-oxopentanoate (R05069, EC 1.1.1.86). Catalysed by ketol-acid reductoisomerase: ilvC.
8. (R)-3-Hydroxy-3-methyl-2-oxopentanoate <=> (R)-2,3-Dihydroxy-3-methylpentanoate. (R)-2,3-Dihydroxy-3-methylpentanoate + NADP+ <=> (R)-3-Hydroxy-3-methyl-2-oxopentanoate + NADPH + H+ (R05068, EC 1.1.1.86). Catalysed by ketol-acid reductoisomerase: ilvC.
9. (R)-2,3-Dihydroxy-3-methylpentanoate <=> (S)-3-Methyl-2-oxopentanoic acid. (R)-2,3-Dihydroxy-3-methylpentanoate <=> (S)-3-Methyl-2-oxopentanoic acid + H2O (R05070, EC 4.2.1.9). Catalysed by dihydroxy-acid dehydratase: ilvD.
10. (S)-3-Methyl-2-oxopentanoic acid <=> L-Isoleucine. L-Isoleucine + 2-Oxoglutarate <=> (S)-3-Methyl-2-oxopentanoic acid + L-Glutamate (R02199, EC 2.6.1.42). Catalysed by branched-chain amino acid aminotransferase: ilvE.

Reaction sequence 3
1. 5-Phospho-alpha-D-ribose 1-diphosphate <=> 1-(5-Phospho-D-ribosyl)-ATP. 1-(5-Phospho-D-ribosyl)-ATP + Diphosphate <=> ATP + 5-Phospho-alpha-D-ribose 1-diphosphate (R01071, EC 2.4.2.17). Catalysed by ATP phosphoribosyltransferase: hisG (SFV_2079).
2. 1-(5-Phospho-D-ribosyl)-ATP <=> Phosphoribosyl-AMP. 1-(5-Phospho-D-ribosyl)-ATP + H2O <=> Phosphoribosyl-AMP + Diphosphate (R04035, EC 3.6.1.31). Catalysed by phosphoribosyl-AMP cyclohydrolase / phosphoribosyl-ATP pyrophosphohydrolase: hisI (SFV_2086).
3. Phosphoribosyl-AMP <=> 5-(5-Phospho-D-ribosylaminoformimino)-1-(5-phosphoribosyl)-imidazole-4-carboxamide. Phosphoribosyl-AMP + H2O <=> 5-(5-Phospho-D-ribosylaminoformimino)-1-(5-phosphoribosyl)-imidazole-4-carboxamide (R04037, EC 3.5.4.19). Catalysed by phosphoribosyl-AMP cyclohydrolase / phosphoribosyl-ATP pyrophosphohydrolase: hisI.
4. 5-(5-Phospho-D-ribosylaminoformimino)-1-(5-phosphoribosyl)-imidazole-4-carboxamide <=> N-(5'-Phospho-D-1'-ribulosylformimino)-5-amino-1-(5''-phospho-D-ribosyl)-4-imidazolecarboxamide (R04640, EC 5.3.1.16). Catalysed by phosphoribosylformimino-5-aminoimidazole carboxamide ribotide isomerase: hisA (SFV_2084).
5. N-(5'-Phospho-D-1'-ribulosylformimino)-5-amino-1-(5''-phospho-D-ribosyl)-4-imidazolecarboxamide <=> D-erythro-1-(Imidazol-4-yl)glycerol 3-phosphate. N-(5'-Phospho-D-1'-ribulosylformimino)-5-amino-1-(5''-phospho-D-ribosyl)-4-imidazolecarboxamide + L-Glutamine <=> D-erythro-1-(Imidazol-4-yl)glycerol 3-phosphate + 1-(5'-Phosphoribosyl)-5-amino-4-imidazolecarboxamide + L-Glutamate (R04558, EC 4.3.2.10). Catalysed by imidazole glycerol-phosphate synthase subunit HisF: hisF (SFV_2085); imidazole glycerol-phosphate synthase subunit HisH: hisH (SFV_2083).
6. D-erythro-1-(Imidazol-4-yl)glycerol 3-phosphate <=> 3-(Imidazol-4-yl)-2-oxopropyl phosphate. D-erythro-1-(Imidazol-4-yl)glycerol 3-phosphate <=> 3-(Imidazol-4-yl)-2-oxopropyl phosphate + H2O (R03457, EC 4.2.1.19). Catalysed by imidazoleglycerol-phosphate dehydratase / histidinol-phosphatase: hisB (SFV_2082).
7. 3-(Imidazol-4-yl)-2-oxopropyl phosphate <=> L-Histidinol phosphate. L-Histidinol phosphate + 2-Oxoglutarate <=> 3-(Imidazol-4-yl)-2-oxopropyl phosphate + L-Glutamate (R03243, EC 2.6.1.9). Catalysed by histidinol-phosphate aminotransferase: hisC (SFV_2081).
8. L-Histidinol phosphate <=> L-Histidinol. L-Histidinol phosphate + H2O <=> L-Histidinol + Orthophosphate (R03013, EC 3.1.3.15). Catalysed by imidazoleglycerol-phosphate dehydratase / histidinol-phosphatase: hisB.
9. L-Histidinol <=> L-Histidinal. L-Histidinol + NAD+ <=> L-Histidinal + NADH + H+ (R03012, EC 1.1.1.23). Catalysed by histidinol dehydrogenase: hisD (SFV_2080).
10. L-Histidinal <=> L-Histidine. L-Histidinal + H2O + NAD+ <=> L-Histidine + NADH + H+ (R01163, EC 1.1.1.23). Catalysed by histidinol dehydrogenase: hisD.

Reaction sequence 4
1. GTP <=> 2,5-Diamino-6-(5-phospho-D-ribosylamino)pyrimidin-4(3H)-one. GTP + 4 H2O <=> Formate + 2,5-Diamino-6-(5-phospho-D-ribosylamino)pyrimidin-4(3H)-one + 2 Orthophosphate (R00425, EC 3.5.4.25). Catalysed by GTP cyclohydrolase II: ribA (SFV_1290).
2. 2,5-Diamino-6-(5-phospho-D-ribosylamino)pyrimidin-4(3H)-one <=> 5-Amino-6-(5'-phosphoribosylamino)uracil. 2,5-Diamino-6-(5-phospho-D-ribosylamino)pyrimidin-4(3H)-one + H2O <=> 5-Amino-6-(5'-phosphoribosylamino)uracil + Ammonia (R03459, EC 3.5.4.26). Catalysed by diaminohydroxyphosphoribosylaminopyrimidine deaminase / 5-amino-6-(5-phosphoribosylamino)uracil reductase: ribD (SFV_0379).
3. 5-Amino-6-(5'-phosphoribosylamino)uracil <=> 5-Amino-6-(5'-phospho-D-ribitylamino)uracil. 5-Amino-6-(5'-phospho-D-ribitylamino)uracil + NADP+ <=> 5-Amino-6-(5'-phosphoribosylamino)uracil + NADPH + H+ (R03458, EC 1.1.1.193). Catalysed by diaminohydroxyphosphoribosylaminopyrimidine deaminase / 5-amino-6-(5-phosphoribosylamino)uracil reductase: ribD.
4. 5-Amino-6-(5'-phospho-D-ribitylamino)uracil <=> 5-Amino-6-(1-D-ribitylamino)uracil. 5-Amino-6-(5'-phospho-D-ribitylamino)uracil + H2O <=> 5-Amino-6-(1-D-ribitylamino)uracil + Orthophosphate (R07280, EC 3.1.3.104). Catalysed by FMN hydrolase / 5-amino-6-(5-phospho-D-ribitylamino)uracil phosphatase: SFV_0829; FMN hydrolase / 5-amino-6-(5-phospho-D-ribitylamino)uracil phosphatase: yigB (SFV_3687).
5. New starting compound: D-Ribulose 5-phosphate <=> L-3,4-Dihydroxybutan-2-one 4-phosphate. D-Ribulose 5-phosphate <=> L-3,4-Dihydroxybutan-2-one 4-phosphate + Formate (R07281, EC 4.1.99.12). Catalysed by 3,4-dihydroxy 2-butanone 4-phosphate synthase: ribB (SFV_3085).
6. 5-Amino-6-(1-D-ribitylamino)uracil + L-3,4-Dihydroxybutan-2-one 4-phosphate <=> 6,7-Dimethyl-8-(D-ribityl)lumazine. 5-Amino-6-(1-D-ribitylamino)uracil + L-3,4-Dihydroxybutan-2-one 4-phosphate <=> 6,7-Dimethyl-8-(D-ribityl)lumazine + 2 H2O + Orthophosphate (R04457, EC 2.5.1.78). Catalysed by 6,7-dimethyl-8-ribityllumazine synthase: ribH (SFV_0380).
7. 6,7-Dimethyl-8-(D-ribityl)lumazine <=> Riboflavin. 2 6,7-Dimethyl-8-(D-ribityl)lumazine <=> Riboflavin + 5-Amino-6-(1-D-ribitylamino)uracil (R00066, EC 2.5.1.9). Catalysed by riboflavin synthase: ribE (SFV_1684).
8. Riboflavin <=> FMN. ATP + Riboflavin <=> ADP + FMN (R00549, EC 2.7.1.26). Catalysed by riboflavin kinase / FMN adenylyltransferase: ribF (SFV_0019).
9. FMN <=> FAD. ATP + FMN <=> Diphosphate + FAD (R00161, EC 2.7.7.2). Catalysed by riboflavin kinase / FMN adenylyltransferase: ribF.

Reaction sequence 5
1. Chorismate <=> Isochorismate (R01717, EC 5.4.4.2). Catalysed by menaquinone-specific isochorismate synthase: menF (SFV_2336).
2. Isochorismate <=> 2-Succinyl-5-enolpyruvyl-6-hydroxy-3-cyclohexene-1-carboxylate. Isochorismate + 2-Oxoglutarate <=> 2-Succinyl-5-enolpyruvyl-6-hydroxy-3-cyclohexene-1-carboxylate + CO2 (R08165, EC 2.2.1.9). Catalysed by 2-succinyl-5-enolpyruvyl-6-hydroxy-3-cyclohexene-1-carboxylate synthase: menD (SFV_2335).
3. 2-Succinyl-5-enolpyruvyl-6-hydroxy-3-cyclohexene-1-carboxylate <=> (1R,6R)-6-Hydroxy-2-succinylcyclohexa-2,4-diene-1-carboxylate. 2-Succinyl-5-enolpyruvyl-6-hydroxy-3-cyclohexene-1-carboxylate <=> (1R,6R)-6-Hydroxy-2-succinylcyclohexa-2,4-diene-1-carboxylate + Pyruvate (R08166, EC 4.2.99.20). Catalysed by 2-succinyl-6-hydroxy-2,4-cyclohexadiene-1-carboxylate synthase: yfbB (SFV_2334).
4. (1R,6R)-6-Hydroxy-2-succinylcyclohexa-2,4-diene-1-carboxylate <=> 2-Succinylbenzoate. 2-Succinylbenzoate + H2O <=> (1R,6R)-6-Hydroxy-2-succinylcyclohexa-2,4-diene-1-carboxylate (R04031, EC 4.2.1.113). Catalysed by o-succinylbenzoate synthase: menC (SFV_2332).
5. 2-Succinylbenzoate <=> 2-Succinylbenzoyl-CoA. ATP + 2-Succinylbenzoate + CoA <=> AMP + Diphosphate + 2-Succinylbenzoyl-CoA (R04030, EC 6.2.1.26). Catalysed by o-succinylbenzoate---CoA ligase: menE (SFV_2331).
6. 2-Succinylbenzoyl-CoA <=> 1,4-Dihydroxy-2-naphthoyl-CoA. 2-Succinylbenzoyl-CoA <=> 1,4-Dihydroxy-2-naphthoyl-CoA + H2O (R07263, EC 4.1.3.36). Catalysed by naphthoate synthase: menB (SFV_2333).
7. 1,4-Dihydroxy-2-naphthoyl-CoA <=> 1,4-Dihydroxy-2-naphthoate. 1,4-Dihydroxy-2-naphthoyl-CoA + H2O <=> 1,4-Dihydroxy-2-naphthoate + CoA (R07262, EC 3.1.2.28). Catalysed by 1,4-dihydroxy-2-naphthoyl-CoA hydrolase: SFV_1709.
8. 1,4-Dihydroxy-2-naphthoate + all-trans-Polyprenyl diphosphate <=> Demethylmenaquinol. all-trans-Polyprenyl diphosphate + 1,4-Dihydroxy-2-naphthoate <=> Demethylmenaquinol + Diphosphate + CO2 (R10757, EC 2.5.1.74). Catalysed by 1,4-dihydroxy-2-naphthoate polyprenyltransferase: menA (SFV_4001).
9. Demethylmenaquinol <=> Menaquinol. Demethylmenaquinol + S-Adenosyl-L-methionine <=> Menaquinol + S-Adenosyl-L-homocysteine (R09736, EC 2.1.1.163). Catalysed by demethylmenaquinone methyltransferase / 2-methoxy-6-polyprenyl-1,4-benzoquinol methylase: ubiE (SFV_3665).

Reaction sequence 6
1. Chorismate <=> 4-Hydroxybenzoate. 4-Hydroxybenzoate + Pyruvate <=> Chorismate (R01302, EC 4.1.3.40). Catalysed by chorismate lyase: ubiC (SFV_4174).
2. 4-Hydroxybenzoate + all-trans-Polyprenyl diphosphate <=> 4-Hydroxy-3-polyprenylbenzoate. all-trans-Polyprenyl diphosphate + 4-Hydroxybenzoate <=> 4-Hydroxy-3-polyprenylbenzoate + Diphosphate (R05000, EC 2.5.1.39). Catalysed by 4-hydroxybenzoate polyprenyltransferase: ubiA (SFV_4173).
3. 4-Hydroxy-3-polyprenylbenzoate <=> 2-Polyprenylphenol. 2-Polyprenylphenol + CO2 <=> 4-Hydroxy-3-polyprenylbenzoate (R04985, EC 4.1.1.98). Catalysed by 4-hydroxy-3-polyprenylbenzoate decarboxylase: yigC (SFV_3657); flavin prenyltransferase: ubiX (SFV_2380), SFV_2759.
4. 2-Polyprenylphenol <=> 2-Polyprenyl-6-hydroxyphenol. 2-Polyprenylphenol + NADPH + H+ + Oxygen <=> 2-Polyprenyl-6-hydroxyphenol + NADP+ + H2O (R08768, EC 1.14.13.240). Catalysed by 2-polyprenylphenol 6-hydroxylase: visC (SFV_2954).
5. 2-Polyprenyl-6-hydroxyphenol <=> 2-Polyprenyl-6-methoxyphenol. 2-Polyprenyl-6-hydroxyphenol + S-Adenosyl-L-methionine <=> 2-Polyprenyl-6-methoxyphenol + S-Adenosyl-L-homocysteine (R08769, EC 2.1.1.222). Catalysed by 2-polyprenyl-6-hydroxyphenyl methylase / 3-demethylubiquinone-9 3-methyltransferase: ubiG (SFV_2303).
6. 2-Polyprenyl-6-methoxyphenol <=> 2-Methoxy-6-all-trans-polyprenyl-1,4-benzoquinol. 2-Polyprenyl-6-methoxyphenol + Oxygen <=> 2-Methoxy-6-all-trans-polyprenyl-1,4-benzoquinol + H2O (R12658, EC 1.14.13.-). Catalysed by 2-octaprenyl-6-methoxyphenol hydroxylase: ubiH (SFV_2955).
7. 2-Methoxy-6-all-trans-polyprenyl-1,4-benzoquinol <=> 5-Methoxy-2-methyl-3-(all-trans-polyprenyl)benzene-1,4-diol. S-Adenosyl-L-methionine + 2-Methoxy-6-all-trans-polyprenyl-1,4-benzoquinol <=> S-Adenosyl-L-homocysteine + 5-Methoxy-2-methyl-3-(all-trans-polyprenyl)benzene-1,4-diol (R09737, EC 2.1.1.201). Catalysed by demethylmenaquinone methyltransferase / 2-methoxy-6-polyprenyl-1,4-benzoquinol methylase: ubiE.
8. 5-Methoxy-2-methyl-3-(all-trans-polyprenyl)benzene-1,4-diol <=> 3-Demethylubiquinol. 5-Methoxy-2-methyl-3-(all-trans-polyprenyl)benzene-1,4-diol + Reduced acceptor + Oxygen <=> 3-Demethylubiquinol + Acceptor + H2O (R12067, EC 1.14.99.60). Catalysed by 3-demethoxyubiquinol 3-hydroxylase: yleB (SFV_0665).
9. 3-Demethylubiquinol <=> Ubiquinol. S-Adenosyl-L-methionine + 3-Demethylubiquinol <=> S-Adenosyl-L-homocysteine + Ubiquinol (R12657, EC 2.1.1.64). Catalysed by 2-polyprenyl-6-hydroxyphenyl methylase / 3-demethylubiquinone-9 3-methyltransferase: ubiG.

Reaction sequence 7
1. D-Glyceraldehyde 3-phosphate + Pyruvate <=> 1-Deoxy-D-xylulose 5-phosphate. Pyruvate + D-Glyceraldehyde 3-phosphate <=> 1-Deoxy-D-xylulose 5-phosphate + CO2 (R05636, EC 2.2.1.7). Catalysed by 1-deoxy-D-xylulose-5-phosphate synthase: dxs (SFV_0385).
2. 1-Deoxy-D-xylulose 5-phosphate <=> 2-C-Methyl-D-erythritol 4-phosphate. 2-C-Methyl-D-erythritol 4-phosphate + NADP+ <=> 1-Deoxy-D-xylulose 5-phosphate + NADPH + H+ (R05688, EC 1.1.1.267). Catalysed by 1-deoxy-D-xylulose-5-phosphate reductoisomerase: yaeM (SFV_0156).
3. 2-C-Methyl-D-erythritol 4-phosphate <=> 4-(Cytidine 5'-diphospho)-2-C-methyl-D-erythritol. 2-C-Methyl-D-erythritol 4-phosphate + CTP <=> 4-(Cytidine 5'-diphospho)-2-C-methyl-D-erythritol + Diphosphate (R05633, EC 2.7.7.60). Catalysed by 2-C-methyl-D-erythritol 4-phosphate cytidylyltransferase: ygbP (SFV_2751).
4. 4-(Cytidine 5'-diphospho)-2-C-methyl-D-erythritol <=> 2-Phospho-4-(cytidine 5'-diphospho)-2-C-methyl-D-erythritol. 4-(Cytidine 5'-diphospho)-2-C-methyl-D-erythritol + ATP <=> 2-Phospho-4-(cytidine 5'-diphospho)-2-C-methyl-D-erythritol + ADP (R05634, EC 2.7.1.148). Catalysed by 4-diphosphocytidyl-2-C-methyl-D-erythritol kinase: ychB (SFV_1222).
5. 2-Phospho-4-(cytidine 5'-diphospho)-2-C-methyl-D-erythritol <=> 2-C-Methyl-D-erythritol 2,4-cyclodiphosphate. 2-Phospho-4-(cytidine 5'-diphospho)-2-C-methyl-D-erythritol <=> 2-C-Methyl-D-erythritol 2,4-cyclodiphosphate + CMP (R05637, EC 4.6.1.12). Catalysed by 2-C-methyl-D-erythritol 2,4-cyclodiphosphate synthase: ygbB (SFV_2752).
6. 2-C-Methyl-D-erythritol 2,4-cyclodiphosphate <=> 1-Hydroxy-2-methyl-2-butenyl 4-diphosphate. 2-C-Methyl-D-erythritol 2,4-cyclodiphosphate + 2 Reduced ferredoxin <=> 1-Hydroxy-2-methyl-2-butenyl 4-diphosphate + H2O + 2 Oxidized ferredoxin (R08689, EC 1.17.7.1). Catalysed by (E)-4-hydroxy-3-methylbut-2-enyl-diphosphate synthase: gcpE (SFV_2562). Alternatively: 1-Hydroxy-2-methyl-2-butenyl 4-diphosphate + H2O + Oxidized flavodoxin <=> 2-C-Methyl-D-erythritol 2,4-cyclodiphosphate + Reduced flavodoxin (R10859, EC 1.17.7.3). Catalysed by (E)-4-hydroxy-3-methylbut-2-enyl-diphosphate synthase: gcpE.
7. 1-Hydroxy-2-methyl-2-butenyl 4-diphosphate <=> Isopentenyl diphosphate. 1-Hydroxy-2-methyl-2-butenyl 4-diphosphate + 2 Reduced ferredoxin + 2 H+ <=> Isopentenyl diphosphate + 2 Oxidized ferredoxin + H2O (R05884, EC 1.17.7.4). Catalysed by 4-hydroxy-3-methylbut-2-en-1-yl diphosphate reductase: lytB (SFV_0023).
8. Isopentenyl diphosphate <=> Dimethylallyl diphosphate (R01123, EC 5.3.3.2). Catalysed by isopentenyl-diphosphate Delta-isomerase: SFV_2937.

Reaction sequence 8
1. L-Glutamyl-tRNA(Glu) <=> (S)-4-Amino-5-oxopentanoate. Reaction R04109 (hemA), as in step 2 of reaction sequence 1.
2. (S)-4-Amino-5-oxopentanoate <=> 5-Aminolevulinate. Reaction R02272 (hemL), as in step 3 of reaction sequence 1.
3. 5-Aminolevulinate <=> Porphobilinogen. Reaction R00036 (hemB), as in step 4 of reaction sequence 1.
4. Porphobilinogen <=> Hydroxymethylbilane. Reaction R00084 (hemC), as in step 5 of reaction sequence 1.
5. Hydroxymethylbilane <=> Uroporphyrinogen III. Reaction R03165 (hemD), as in step 6 of reaction sequence 1.
6. Uroporphyrinogen III <=> Precorrin 2. 2 S-Adenosyl-L-methionine + Uroporphyrinogen III <=> 2 S-Adenosyl-L-homocysteine + Precorrin 2 (R03194, EC 2.1.1.107). Catalysed by uroporphyrin-III C-methyltransferase / precorrin-2 dehydrogenase / sirohydrochlorin ferrochelatase: cysG (SFV_3374); uroporphyrin-III C-methyltransferase: hemX (SFV_3699).
7. Precorrin 2 <=> Sirohydrochlorin. Precorrin 2 + NAD+ <=> Sirohydrochlorin + NADH + H+ (R03947, EC 1.3.1.76). Catalysed by uroporphyrin-III C-methyltransferase / precorrin-2 dehydrogenase / sirohydrochlorin ferrochelatase: cysG.
8. Sirohydrochlorin <=> Siroheme. Siroheme + 2 H+ <=> Fe2+ + Sirohydrochlorin (R02864, EC 4.99.1.4). Catalysed by uroporphyrin-III C-methyltransferase / precorrin-2 dehydrogenase / sirohydrochlorin ferrochelatase: cysG.

Reaction sequence 9
1. Chorismate <=> 4-Hydroxybenzoate. Reaction R01302 (ubiC), as in step 1 of reaction sequence 6.
2. 4-Hydroxybenzoate + all-trans-Polyprenyl diphosphate <=> 4-Hydroxy-3-polyprenylbenzoate. Reaction R05000 (ubiA), as in step 2 of reaction sequence 6.
3. 4-Hydroxy-3-polyprenylbenzoate <=> 2-Polyprenylphenol. Reaction R04985 (yigC, ubiX, SFV_2759), as in step 3 of reaction sequence 6.
4. 2-Polyprenylphenol <=> 2-Polyprenyl-6-hydroxyphenol. 2-Polyprenylphenol + Prephenate + Acceptor <=> 2-Polyprenyl-6-hydroxyphenol + Phenylpyruvate + CO2 + Reduced acceptor (R13439, EC 1.97.1.15). Catalysed by 2-(all-trans-polyprenyl)phenol 6-hydroxylase (prephenate) UbiU: yhbU (SFV_3188); 2-(all-trans-polyprenyl)phenol 6-hydroxylase (prephenate) UbiV: yhbV (SFV_3189).
5. 2-Polyprenyl-6-hydroxyphenol <=> 2-Polyprenyl-6-methoxyphenol. Reaction R08769 (ubiG), as in step 5 of reaction sequence 6.
6. 2-Polyprenyl-6-methoxyphenol <=> 2-Methoxy-6-all-trans-polyprenyl-1,4-benzoquinol. 2-Polyprenyl-6-methoxyphenol + Prephenate + Acceptor <=> 2-Methoxy-6-all-trans-polyprenyl-1,4-benzoquinol + Phenylpyruvate + CO2 + Reduced acceptor (R13440, EC 1.97.1.15). Catalysed by 2-(all-trans-polyprenyl)phenol 6-hydroxylase (prephenate) UbiU: yhbU; 2-(all-trans-polyprenyl)phenol 6-hydroxylase (prephenate) UbiV: yhbV.
7. 2-Methoxy-6-all-trans-polyprenyl-1,4-benzoquinol <=> 5-Methoxy-2-methyl-3-(all-trans-polyprenyl)benzene-1,4-diol. Reaction R09737 (ubiE), as in step 7 of reaction sequence 6.
8. 5-Methoxy-2-methyl-3-(all-trans-polyprenyl)benzene-1,4-diol <=> 3-Demethylubiquinol. 5-Methoxy-2-methyl-3-(all-trans-polyprenyl)benzene-1,4-diol + Prephenate + Acceptor <=> 3-Demethylubiquinol + Phenylpyruvate + CO2 + Reduced acceptor (R13441, EC 1.97.1.15). Catalysed by 2-(all-trans-polyprenyl)phenol 6-hydroxylase (prephenate) UbiU: yhbU; 2-(all-trans-polyprenyl)phenol 6-hydroxylase (prephenate) UbiV: yhbV.
9. 3-Demethylubiquinol <=> Ubiquinol. Reaction R12657 (ubiG), as in step 9 of reaction sequence 6.

Reaction sequence 10
1. Phosphoenolpyruvate + D-Erythrose 4-phosphate <=> 2-Dehydro-3-deoxy-D-arabino-heptonate 7-phosphate. Phosphoenolpyruvate + D-Erythrose 4-phosphate + H2O <=> 2-Dehydro-3-deoxy-D-arabino-heptonate 7-phosphate + Orthophosphate (R01826, EC 2.5.1.54). Catalysed by 3-deoxy-7-phosphoheptulonate synthase: aroG (SFV_0586), aroH (SFV_1520), aroF (SFV_2870).
2. 2-Dehydro-3-deoxy-D-arabino-heptonate 7-phosphate <=> 3-Dehydroquinate. 2-Dehydro-3-deoxy-D-arabino-heptonate 7-phosphate <=> 3-Dehydroquinate + Orthophosphate (R03083, EC 4.2.3.4). Catalysed by 3-dehydroquinate synthase: aroB (SFV_3394).
3. 3-Dehydroquinate <=> 3-Dehydroshikimate. 3-Dehydroquinate <=> 3-Dehydroshikimate + H2O (R03084, EC 4.2.1.10). Catalysed by 3-dehydroquinate dehydratase I: aroD (SFV_1719).
4. 3-Dehydroshikimate <=> Shikimate. Shikimate + NADP+ <=> 3-Dehydroshikimate + NADPH + H+ (R02413, EC 1.1.1.25, 1.1.1.282). Catalysed by shikimate dehydrogenase: aroE (SFV_3302); quinate/shikimate dehydrogenase: ydiB (SFV_1718).
5. Shikimate <=> Shikimate 3-phosphate. ATP + Shikimate <=> ADP + Shikimate 3-phosphate (R02412, EC 2.7.1.71). Catalysed by shikimate kinase: aroL (SFV_0353), aroK (SFV_3395).
6. Shikimate 3-phosphate <=> 5-O-(1-Carboxyvinyl)-3-phosphoshikimate. Phosphoenolpyruvate + Shikimate 3-phosphate <=> Orthophosphate + 5-O-(1-Carboxyvinyl)-3-phosphoshikimate (R03460, EC 2.5.1.19). Catalysed by 3-phosphoshikimate 1-carboxyvinyltransferase: aroA (SFV_0908).
7. 5-O-(1-Carboxyvinyl)-3-phosphoshikimate <=> Chorismate. 5-O-(1-Carboxyvinyl)-3-phosphoshikimate <=> Chorismate + Orthophosphate (R01714, EC 4.2.3.5). Catalysed by chorismate synthase: aroC (SFV_2398).

Reaction sequence 11
1. Chorismate <=> Anthranilate. Chorismate + Ammonia <=> Anthranilate + Pyruvate + H2O (R00985, EC 4.1.3.27). Catalysed by anthranilate synthase component I: trpE (SFV_1278); anthranilate synthase/phosphoribosyltransferase: trpD (SFV_1277). Alternatively: Chorismate + L-Glutamine <=> Anthranilate + Pyruvate + L-Glutamate (R00986, EC 4.1.3.27). Catalysed by anthranilate synthase component I: trpE; anthranilate synthase/phosphoribosyltransferase: trpD.
2. Anthranilate <=> N-(5-Phospho-D-ribosyl)anthranilate. N-(5-Phospho-D-ribosyl)anthranilate + Diphosphate <=> Anthranilate + 5-Phospho-alpha-D-ribose 1-diphosphate (R01073, EC 2.4.2.18). Catalysed by anthranilate synthase/phosphoribosyltransferase: trpD.
3. N-(5-Phospho-D-ribosyl)anthranilate <=> 1-(2-Carboxyphenylamino)-1-deoxy-D-ribulose 5-phosphate (R03509, EC 5.3.1.24). Catalysed by indole-3-glycerol phosphate synthase / phosphoribosylanthranilate isomerase: trpC (SFV_1276).
4. 1-(2-Carboxyphenylamino)-1-deoxy-D-ribulose 5-phosphate <=> Indoleglycerol phosphate. 1-(2-Carboxyphenylamino)-1-deoxy-D-ribulose 5-phosphate <=> Indoleglycerol phosphate + CO2 + H2O (R03508, EC 4.1.1.48). Catalysed by indole-3-glycerol phosphate synthase / phosphoribosylanthranilate isomerase: trpC.
5. Indoleglycerol phosphate <=> L-Tryptophan. L-Serine + Indoleglycerol phosphate <=> L-Tryptophan + D-Glyceraldehyde 3-phosphate + H2O (R02722, EC 4.2.1.20). Catalysed by tryptophan synthase alpha chain: trpA (SFV_1274); tryptophan synthase beta chain: trpB (SFV_1275).

Reaction sequence 12
1. Acetyl-CoA + Oxaloacetate <=> Citrate. Citrate + CoA <=> Acetyl-CoA + H2O + Oxaloacetate (R00351, EC 2.3.3.1). Catalysed by citrate synthase: gltA (SFV_0615).
2. Citrate <=> cis-Aconitate. Citrate <=> cis-Aconitate + H2O (R01325, EC 4.2.1.3). Catalysed by aconitate hydratase: ybhJ (SFV_0754), acnA (SFV_1289); aconitate hydratase 2 / 2-methylisocitrate dehydratase: acnB (SFV_0109).
3. cis-Aconitate <=> Isocitrate. Isocitrate <=> cis-Aconitate + H2O (R01900, EC 4.2.1.3). Catalysed by aconitate hydratase: ybhJ, acnA; aconitate hydratase 2 / 2-methylisocitrate dehydratase: acnB.
4. Isocitrate <=> Glyoxylate. Isocitrate <=> Succinate + Glyoxylate (R00479, EC 4.1.3.1). Catalysed by isocitrate/methylisocitrate lyase: aceA (SFV_4086).
5. Acetyl-CoA + Glyoxylate <=> (S)-Malate. (S)-Malate + CoA <=> Acetyl-CoA + H2O + Glyoxylate (R00472, EC 2.3.3.9). Catalysed by malate synthase: glcB (SFV_3031).
6. (S)-Malate <=> Oxaloacetate. (S)-Malate + NAD+ <=> Oxaloacetate + NADH + H+ (R00342, EC 1.1.1.37). Catalysed by malate dehydrogenase: mdh (SFV_3263).

Reaction sequence 13
1. L-Aspartate <=> 4-Phospho-L-aspartate. ATP + L-Aspartate <=> ADP + 4-Phospho-L-aspartate (R00480, EC 2.7.2.4). Catalysed by aspartate kinase: lysC (SFV_4189); bifunctional aspartokinase / homoserine dehydrogenase 1: thrA (SFV_0001); bifunctional aspartokinase / homoserine dehydrogenase 2: metL (SFV_4010).
2. 4-Phospho-L-aspartate <=> L-Aspartate 4-semialdehyde. L-Aspartate 4-semialdehyde + Orthophosphate + NADP+ <=> 4-Phospho-L-aspartate + NADPH + H+ (R02291, EC 1.2.1.11). Catalysed by aspartate-semialdehyde dehydrogenase: asd (SFV_3442).
3. L-Aspartate 4-semialdehyde <=> L-Homoserine. L-Homoserine + NAD+ <=> L-Aspartate 4-semialdehyde + NADH + H+ (R01773, EC 1.1.1.3). Catalysed by bifunctional aspartokinase / homoserine dehydrogenase 1: thrA; bifunctional aspartokinase / homoserine dehydrogenase 2: metL. Alternatively: L-Homoserine + NADP+ <=> L-Aspartate 4-semialdehyde + NADPH + H+ (R01775, EC 1.1.1.3). Catalysed by bifunctional aspartokinase / homoserine dehydrogenase 1: thrA; bifunctional aspartokinase / homoserine dehydrogenase 2: metL.
4. L-Homoserine <=> O-Phospho-L-homoserine. ATP + L-Homoserine <=> ADP + O-Phospho-L-homoserine (R01771, EC 2.7.1.39). Catalysed by homoserine kinase: thrB (SFV_0002).
5. O-Phospho-L-homoserine <=> L-Threonine. O-Phospho-L-homoserine + H2O <=> L-Threonine + Orthophosphate (R01466, EC 4.2.3.1). Catalysed by threonine synthase: thrC (SFV_0003).

Reaction sequence 14
1. L-Valine <=> 3-Methyl-2-oxobutanoic acid. Reaction R01214 (ilvE), as in step 5 of reaction sequence 2.

This pathway is Biosynthesis of secondary metabolites - Shigella flexneri 8401 (serotype 5b).
KEGG pathway sfv01110
Class: Pathway map
